A KEGG organism pathway
Organism: Halomonas sp. H5 (Prokaryotes > Bacteria > other Gammaproteobacteria > Halomonas)
Genes are placed on KEGG's reference pathway by orthology. The organism may not use every step.
Only part of this genome's gene assignments is listed here.

Reactions:
3-Oxo-OPC8-CoA => OPC6-CoA. OPC6-CoA + Acetyl-CoA <=> CoA + 3-Oxo-OPC8-CoA (R07891, EC 2.3.1.16). Catalysed by acetyl-CoA acyltransferase: fadA (ACQ1W9_07620).
3-Oxo-OPC6-CoA => OPC4-CoA. OPC4-CoA + Acetyl-CoA <=> CoA + 3-Oxo-OPC6-CoA (R07895, EC 2.3.1.16). Catalysed by acetyl-CoA acyltransferase: fadA.
3-Oxo-OPC4-CoA => (+)-7-Isojasmonic acid CoA. (+)-7-Isojasmonic acid CoA + Acetyl-CoA <=> CoA + 3-Oxo-OPC4-CoA (R07899, EC 2.3.1.16). Catalysed by acetyl-CoA acyltransferase: fadA.

Name of this pathway: alpha-Linolenic acid metabolism - Halomonas sp. H5
KEGG pathway hphz00592
Class: Metabolism > Lipid metabolism
